Fatty acid activation in Bacillus simplex SH B26
Subsystem of EMBL GEMs Bacillus simplex SH B26, a genome-scale metabolic model of Bacillus simplex SH B26. It holds 6 reactions and 4 genes.
The model file names no subsystems; reactions are grouped by the subsystem or pathway that their identifiers have in BiGG, VMH, KEGG or MetaCyc, so a group may be only a fragment of its pathway.

1. Fatty acid  CoA ligase  hexadecanoate (FACOAL160), EC 6.2.1.3
   ATP + CoA + Hexadecanoate (n-C16:0) => AMP + Palmitoyl-CoA (n-C16:0CoA) + Diphosphate  (cytosol)
   Genes: WP_061464315.1 or WP_061465995.1 or WP_061466066.1 or WP_081108919.1

2. Fatty acid  CoA ligase  hexadecenoate (FACOAL161)
   ATP + CoA + Hexadecenoate (n-C16:1) => AMP + Hexadecenoyl-CoA (n-C16:1CoA) + Diphosphate  (cytosol)
   Genes: WP_061464315.1 or WP_061465995.1 or WP_061466066.1 or WP_081108919.1

3. Fatty acid  CoA ligase  octadecanoate (FACOAL180), EC 6.2.1.3
   ATP + CoA + Octadecanoate (n-C18:0) => AMP + Diphosphate + Stearoyl-CoA (n-C18:0CoA)  (cytosol)
   Genes: WP_081108919.1

4. Fatty acid  CoA ligase  octadecenoate (FACOAL181)
   ATP + CoA + Octadecenoate (n-C18:1) => AMP + Octadecenoyl-CoA (n-C18:1CoA) + Diphosphate  (cytosol)
   Genes: WP_061464315.1 or WP_061465995.1 or WP_061466066.1 or WP_081108919.1

5. Fatty-acid--CoA ligase (FACOAL200)
   ATP + CoA + Arachidic acid => AMP + Diphosphate + Arachidyl coenzyme A  (cytosol)
   Genes: WP_081108919.1

6. Fatty-acid--CoA ligase (octanoate) (FACOAL80), EC 6.2.1.3
   ATP + CoA + Octanoate (n-C8:0) => AMP + Octanoyl-CoA (n-C8:0CoA) + Diphosphate  (cytosol)
   Genes: WP_081108919.1